AGORA2 Salmonella enterica subsp enterica serovar Newport str CVM 35199: Starch and sucrose metabolism
Organism: Salmonella enterica subsp enterica serovar Newport str CVM 35199
24 reactions and 27 genes.

reaction | equation | compartment | EC | gene rule | PMID
AMALT1: Amylomaltase (maltotriose) | Maltose + maltotriose → D-glucose + Maltotetraose | cytosol | 2.4.1.25 | SEEN199_RS42220 | -
MADGBG: beta-glucosidase (methyl-alpha-D-glucoside) | H2O + alpha-Methyl-D-glucoside ⇌ D-glucose + methanol | cytosol | 3.2.1.21 | WP_000871555.1 or SEEN199_RS29905 | -
MBDGBG: beta-glucosidase | H2O + beta-Methylglucoside ⇌ D-glucose + methanol | cytosol | 3.2.1.21 | SEEN199_RS29905 or WP_000871555.1 | -
S1FBFRCTSLT: Sucrose:sucrose 1F-beta-D-fructosyltransferase | 2 Sucrose ⇌ 1F-beta-D-Fructosylsucrose + D-glucose | cytosol | - | WP_000191404.1 or SEEN199_RS43105 | -
AMALT2: Amylomaltase (maltotetraose) | Maltose + Maltotetraose → D-glucose + maltopentaose | cytosol | 2.4.1.25 | SEEN199_RS42220 | -
AMALT3: Amylomaltase (maltopentaose) | Maltose + maltopentaose → D-glucose + Maltohexaose | cytosol | 2.4.1.25 | SEEN199_RS42220 | -
AMALT4: Amylomaltase (maltohexaose) | Maltose + Maltohexaose → D-glucose + maltoheptaose | cytosol | 2.4.1.25 | SEEN199_RS42220 | -
MLTP3: Maltodextrin phosphorylase (maltoheptaose) | maltoheptaose + phosphate ⇌ D-Glucose 1-phosphate + Maltohexaose | cytosol | 2.4.1.1 | WP_000082258.1 or SEEN199_RS42225 | -
G16BPS: 3 phospho D glyceroyl phosphate alpha D glucose 1 phosphate 6 phosphotransferase | 3-Phospho-D-glyceroyl phosphate + D-Glucose 1-phosphate ⇌ 3-Phospho-D-glycerate + Alpha-D-Glucose 1,6-bisphosphate | cytosol | - | SEEN199_RS25180 | -
G1PCT: Glucose-1-phosphate cytidylyltransferase (EC 2.7.7.33) | CTP + D-Glucose 1-phosphate + H+ ⇌ CDPglucose + Diphosphate | cytosol | 2.7.7.33 | SEEN199_RS27790 or WP_000648783.1 | -
MLTP1: Maltodextrin phosphorylase (maltopentaose) | maltopentaose + phosphate ⇌ D-Glucose 1-phosphate + Maltotetraose | cytosol | 2.4.1.1 | WP_000082258.1 or SEEN199_RS42225 | -
MLTP2: Maltodextrin phosphorylase (maltohexaose) | Maltohexaose + phosphate ⇌ D-Glucose 1-phosphate + maltopentaose | cytosol | 2.4.1.1 | SEEN199_RS42225 or WP_000082258.1 | -
BGLA: 1,4-beta-D-Glucan glucohydrolase | cellobiose + H2O → 2 D-glucose | cytosol | 3.2.1.21 | WP_000871555.1 or SEEN199_RS29905 | -
CELLBK: beta-glucoside kinase, cellobiose kinase | ATP + cellobiose → 6-Phospho-beta-D-glucosyl-(1,4)-D-glucose + ADP + H+ | cytosol | - | SEEN199_RS43880 or WP_001257342.1 | -
GLCS1: glycogen synthase (ADPGlc) | ADP alpha-D-glucoside(2-) → ADP + Glycogen + H+ | cytosol | 2.4.1.21 | SEEN199_RS42315 | -
GLCP: glycogen phosphorylase | Glycogen + phosphate → D-Glucose 1-phosphate | cytosol | - | (SEEN199_RS42225 or WP_000082258.1) or (SEEN199_RS42310 or WP_000993424.1) | -
MALT: Alpha-Glucosidase | H2O + Maltose → 2 D-glucose | cytosol | 3.2.1.20 | WP_000107282.1 or SEEN199_RS36335 | -
MALT6PH: maltose-6-phosphate hydrolase | H2O + Maltose 6-phosphate → D-Glucose 6-phosphate + D-glucose | cytosol | 3.2.1.122 | - | -
TRE6PS: alpha,alpha-trehalose-phosphate synthase (UDP-forming) | D-Glucose 6-phosphate + UDPglucose → H+ + alpha,alpha-Trehalose 6-phosphate + UDP | cytosol | 2.4.1.15 | SEEN199_RS26950 | -
TRE6PH: trehalose-6-phosphate hydrolase | H2O + alpha,alpha-Trehalose 6-phosphate → D-Glucose 6-phosphate + D-glucose | cytosol | 3.2.1.93 | SEEN199_RS40000 | -
TRE6PP: trehalose-phosphatase | H2O + alpha,alpha-Trehalose 6-phosphate → phosphate + Trehalose | cytosol | 3.1.3.12 | SEEN199_RS26955 | -
TREH: Alpha, Alpha-Trehalase | H2O + Trehalose → 2 D-glucose | cytosol | 3.2.1.28 | (SEEN199_RS31810 or WP_000612827.1 or WP_000934257.1) or SEEN199_RS42640 | -
MALTATr: maltose O-acetyltransferase | Acetyl-CoA + Maltose ⇌ Acetyl-maltose + CoA | cytosol | 2.3.1.79 | SEEN199_RS35990 or WP_001278792.1 | -
UDPGP: UDPglucose Pyrophosphohydrolase | H2O + UDPglucose → D-Glucose 1-phosphate + 2 H+ + UMP | cytosol | 3.6.1.45, 3.6.1.8, 3.6.1.9 | SEEN199_RS35880 | -

Genes: SEEN199_RS42220, WP_000871555.1, SEEN199_RS29905, SEEN199_RS43880, WP_001257342.1, SEEN199_RS25180, SEEN199_RS27790, WP_000648783.1, SEEN199_RS42225, WP_000082258.1, SEEN199_RS42310, WP_000993424.1, SEEN199_RS42315, WP_000107282.1, SEEN199_RS36335, SEEN199_RS35990, WP_001278792.1, WP_000191404.1, SEEN199_RS43105, SEEN199_RS40000, SEEN199_RS26955, SEEN199_RS26950, SEEN199_RS31810, WP_000612827.1, WP_000934257.1, SEEN199_RS42640, SEEN199_RS35880